Aromatic Compound degradation in an organism or community that the file does not name
Subsystem of 428_or_mb1_mdr_rdr_dp_mb2_lib_bz_fix (JorgeAEP/JorgeEspejel_MasterThesis), a genome-scale metabolic model of an organism or community that the file does not name. It holds 6 reactions and 4 genes.
The model file names no subsystems; reactions are grouped by the subsystem or pathway that their identifiers have in BiGG, VMH, KEGG or MetaCyc, so a group may be only a fragment of its pathway.

1. Benzoate CoA ligase (BCOALIG), EC 6.2.1.25
   ATP + Benzoate + CoA + 4 H+ => AMP + Benzoyl-CoA + Diphosphate  (cytosol)
   Genes: IHNGAE_04590

2. Benzoylsuccinyl-CoA thiolase (BSCT)
   CoA + 4 H+ + O-Succinylbenzoyl-CoA <=> Benzoyl-CoA + Succinyl-CoA  (cytosol)
   Genes: IHNGAE_01419

3. Succinyl:4-hydroxybenzoate CoA transferase (SUCBZT2)
   4-Hydroxybenzoate + Succinyl-CoA <=> 4 hydroxybenoyl CoA + Succinate  (cytosol)

4. 2-[hydroxy(phenyl)methyl]-succinyl-CoA dehydrogenase (HMPSCD)
   (Hydroxymethylphenyl)succinyl-CoA + NAD+ <=> H+ + NADH + O-Succinylbenzoyl-CoA  (cytosol)
   Genes: IHNGAE_04952

5. 4-hydroxybenzaldehyde dehydrogenase (VNDH_2), EC 1.2.1.28, 1.2.1.64
   4-Hydroxybenzaldehyde + H2O + NAD+ <=> 4-Hydroxybenzoate + 2 H+ + NADH  (cytosol)
   Genes: IHNGAE_01971

6. 4-hydroxybenzoate--coenzyme A ligase (BCOALIG2), EC 6.2.1.27
   4-Hydroxybenzoate + ATP + CoA => 4 hydroxybenoyl CoA + AMP + Diphosphate  (cytosol)
   Genes: IHNGAE_04590